SRR9274648.asm1 (Gibbons-Lab/2021_microbiome_course_data): Anaplerotic Reactions
Organism: an organism or community that the file does not name
4 reactions and 4 genes.
The model file names no subsystems; reactions are grouped by the subsystem or pathway that their identifiers have in BiGG, VMH, KEGG or MetaCyc, so a group may be only a fragment of its pathway.

1. Malic enzyme (NADP), EC 1.1.1.40
   L-Malate + NADP+ → CO2 + NADPH + Pyruvate  (cytosol)
   Genes: k141_9_129

2. Inorganic diphosphatase, EC 3.6.1.1
   H2O + Diphosphate → H+ + 2 Phosphate  (cytosol)
   Genes: k141_21_7 or k141_32_56

3. Inorganic triphosphatase, EC 3.6.1.25
   H2O + Inorganic triphosphate → H+ + Phosphate + Diphosphate  (cytosol)
   Genes: k141_21_7

4. Phosphoenolpyruvate carboxylase, EC 4.1.1.31
   CO2 + H2O + Phosphoenolpyruvate → H+ + Oxaloacetate + Phosphate  (cytosol)
   Genes: k141_19_34

Genes: k141_9_129, k141_21_7, k141_32_56, k141_19_34